alpha-Linolenic acid metabolism - Coxiella burnetii CbuG_Q212
KEGG pathway cbg00592
Organism: Coxiella burnetii CbuG_Q212 (Prokaryotes > Bacteria > other Gammaproteobacteria > Coxiella)
Derived from the reference map by orthology, which does not show that the pathway is active here.
Class: Metabolism > Lipid metabolism

[Reactions]
Phosphatidylcholine => (9Z,12Z,15Z)-Octadecatrienoic acid. Phosphatidylcholine + H2O <=> 1-Acyl-sn-glycero-3-phosphocholine + (9Z,12Z,15Z)-Octadecatrienoic acid (R07859, EC 3.1.1.4). Catalysed by phospholipase A1/A2: CbuG_1524.
Phosphatidylcholine => (9Z,12Z,15Z)-Octadecatrienoic acid. Phosphatidylcholine + H2O <=> 2-Acyl-sn-glycero-3-phosphocholine + (9Z,12Z,15Z)-Octadecatrienoic acid (R07860, EC 3.1.1.32). Catalysed by phospholipase A1/A2: CbuG_1524.
